Organism: Saccharomyces cerevisiae
Category: Metabolic

## Description
The biosynthesis of cardiolipin (CL) begins in the endoplasmic reticulum. Glycerone phosphate interacts with an NADPH resulting in the release of NADP and glycerol 3-phosphate. Glycerol 3-phosphate reacts with glycerol-3-phosphate O-acyltransferase resulting in the release of 1-acyl-sn-glycerol 3-phosphate (lysophosphatidic acid or LysoPA). The resulting compound reacts with an acyl-CoA via lysophosphatidate acyltransferase, resulting in the release of a phosphatidic acid (PA or 1,2-diacyl-sn-glycerol 3-phosphate). Phosphatidic acid is transported to the mitochondrial outer membrane. Once in, it gets transported into the mitochondrial inner membrane. The phosphatidic acid reacts with cytidine triphosphate through a phosphatidate cytidyltransferase resulting in the release of a CDP-diacylglycerol (CDP-DG). The resulting compound reacts with a glycerol 3-phosphate through a CDP-diacylglycerol-glycerol-3-phosphate 3-phosphatidyltransferase resulting in the release of cytidine monophosphate and phosphatidylglycerophosphate (PGP). PGP reacts with phosphatidylglycerophosphatase GEP4 resulting in the release of phosphatidylglycerol (PG). PG reacts with a CDP-DG through a cardiolipin synthase resulting in the release of CL and cytidine monophosphate. Cardiolipin remodelling begins with the removal of an acyl chain to form 1-monolysocardiolipin (1-MLCL) via the lipase Cld1p. This is followed by the enzyme Taz1p transferring an acyl chain from a phospholipid (e.g. phosphatidylcholine) to reform cardiolipin.

## Proteins
Glycerol-3-phosphate O-acyltransferase 2 (GPT2, P36148); Glycerol-3-phosphate O-acyltransferase 1 (SCT1, P32784); acyl-CoA:lyso-phospholipid acyltransferase (ALE1, Q08548); Probable 1-acyl-sn-glycerol-3-phosphate acyltransferase (SLC1, P33333); Lipase 4 (TGL4, P36165); Lysophosphatidic acid:oleoyl-CoA acyltransferase 1 (LOA1, Q06508); Lipase 5 (TGL5, Q12043); CDP-diacylglycerol--glycerol-3-phosphate 3-phosphatidyltransferase (PGS1, P25578); Phosphatidate cytidylyltransferase, mitochondrial (TAM41, P53230); Phosphatidylglycerophosphatase GEP4, mitochondrial (GEP4, P38812); Protein UPS1, mitochondrial (UPS1, Q05776); Mitochondrial distribution and morphology protein 34 (MDM34, P53083); Phosphatidate cytidylyltransferase (CDS1, P38221); Mitochondrial distribution and morphology protein 35 (MDM35, O60200); Maintenance of mitochondrial morphology protein 1 (MMM1, P41800); Mitochondrial distribution and morphology protein 10 (MDM10, P18409); Mitochondrial distribution and morphology protein 12 (MDM12, Q92328); Cardiolipin synthase (CMP-forming) (CRD1, Q07560); lipase Cldp1 (CENPK1137D_3078, N1P9W4); transacylase Taz1p (CENPK1137D_1833, N1NWI7)

## Metabolites
(2E)-Hexadecenoyl-CoA; 1-MLCL(0:0/16:0/16:0/16:0); 1-palmitoylglycerol 3-phosphate; 2-MLCL(16:0/16:0/16:0/0:0); CDP-DG(14:1(11Z)/16:1(11Z)); CDP-DG(20:1(11Z)/20:1(13Z)); CL(14:1(11Z)/16:1(11Z)/20:1(11Z)/20:1(13Z)); Coenzyme A; Cytidine monophosphate; Cytidine triphosphate; Glycerol 3-phosphate; Glycerone phosphate; Hydrogen Ion; NADP; NADPH; PA(14:1(11Z)/16:1(11Z)); PG(14:1(11Z)/16:1(11Z)); PGP(14:1(11Z)/16:1(11Z)); Palmityl-CoA; Phosphate; Pyrophosphate; Water

## Steps
1. Hydrogen Ion + Glycerone phosphate + NADPH => NADP + Glycerol 3-phosphate
2. (2E)-Hexadecenoyl-CoA + Glycerol 3-phosphate => Coenzyme A + 1-palmitoylglycerol 3-phosphate; enzyme: Glycerol-3-phosphate O-acyltransferase (GPT2, SCT1)
3. Palmityl-CoA + 1-palmitoylglycerol 3-phosphate => Coenzyme A + PA(14:1(11Z)/16:1(11Z)); enzyme: oleoyl-CoA: lysophosphatidate acyltransferase (LOA1, ALE1, TGL4, SLC1, TGL5)
4. Transport: PA(14:1(11Z)/16:1(11Z)) [Endoplasmic Reticulum] => PA(14:1(11Z)/16:1(11Z)) [Mitochondrial Outer Membrane]; transporter: ERMES COMPLEX (MMM1, MDM12, MDM10, MDM34)
5. Transport: PA(14:1(11Z)/16:1(11Z)) [Mitochondrial Outer Membrane] => PA(14:1(11Z)/16:1(11Z)) [Inner Membrane]; transporter: Ups1/Mdm35p heterodimer (UPS1, MDM35)
6. Cytidine triphosphate + Hydrogen Ion + PA(14:1(11Z)/16:1(11Z)) => CDP-DG(14:1(11Z)/16:1(11Z)) + Pyrophosphate; enzyme: Phosphatidate cytidylyltransferase (CDS1, TAM41); EC 2.7.7.41
7. CDP-DG(14:1(11Z)/16:1(11Z)) + Glycerol 3-phosphate => Cytidine monophosphate + Hydrogen Ion + PGP(14:1(11Z)/16:1(11Z)); enzyme: CDP-diacylglycerol--glycerol-3-phosphate 3-phosphatidyltransferase (PGS1); EC 2.7.8.5
8. Water + PGP(14:1(11Z)/16:1(11Z)) => PG(14:1(11Z)/16:1(11Z)) + Phosphate; enzyme: Phosphatidylglycerophosphatase GEP4, mitochondrial (GEP4); EC 3.1.3.27
9. PG(14:1(11Z)/16:1(11Z)) + CDP-DG(20:1(11Z)/20:1(13Z)) => Cytidine monophosphate + Hydrogen Ion + CL(14:1(11Z)/16:1(11Z)/20:1(11Z)/20:1(13Z)); enzyme: Cardiolipin synthase (CMP-forming) (CRD1); EC 2.7.8.41
10. CL(14:1(11Z)/16:1(11Z)/20:1(11Z)/20:1(13Z)) => CL(14:1(11Z)/16:1(11Z)/20:1(11Z)/20:1(13Z)) (the change is not specified)
11. CL(14:1(11Z)/16:1(11Z)/20:1(11Z)/20:1(13Z)) => 1-MLCL(0:0/16:0/16:0/16:0); enzyme: lipase Cldp1 (CENPK1137D_3078)
12. 1-MLCL(0:0/16:0/16:0/16:0) => 2-MLCL(16:0/16:0/16:0/0:0)
13. 2-MLCL(16:0/16:0/16:0/0:0) => 2-MLCL(16:0/16:0/16:0/0:0) (the change is not specified)
14. 2-MLCL(16:0/16:0/16:0/0:0) => CL(14:1(11Z)/16:1(11Z)/20:1(11Z)/20:1(13Z)); enzyme: transacylase Taz1p (CENPK1137D_1833)

Pathway: Cardiolipin Biosynthesis CL(14:1(11Z)/16:1(11Z)/20:1(11Z)/20:1(13Z)) (SMP0009280, PW010138)